One carbon pool by folate in Bartonella henselae str. Houston-1
Subsystem of 283166.5 (emmamglass/PATHGENN), a genome-scale metabolic model of Bartonella henselae str. Houston-1. It holds 15 reactions and 13 genes.
The model file names no subsystems; reactions are grouped by the subsystem or pathway that their identifiers have in BiGG, VMH, KEGG or MetaCyc, so a group may be only a fragment of its pathway.
Gene identifiers with a prefix, such as bhe:BH14400, appear to be sequence matches in KEGG and can belong to other species.

- 5-Formyltetrahydrofolate + ATP -> ADP + Phosphate + 5-10-Methenyltetrahydrofolate in the cytosol. 5-Formyltetrahydrofolate Cyclo-Ligase (EC 6.3.3.2), encoded by bhe:BH14400.
- 10-Formyltetrahydrofolate + H+ <-> 5-10-Methenyltetrahydrofolate + H2O in the cytosol. Methenyltetrahydrofolate Cyclohydrolase (EC 3.5.4.9), encoded by bhe:BH03940.
- NADPH + 5-10-Methenyltetrahydrofolate <-> NADP + 5-10-Methylenetetrahydrofolate in the cytosol. Methylenetetrahydrofolate Dehydrogenase (Nadp+) (EC 1.5.1.5), encoded by bhe:BH03940.
- NADH + H+ + 5-10-Methylenetetrahydrofolate <-> 5-Methyltetrahydrofolate + NAD in the cytosol. 5-Methyltetrahydrofolate:Nad+ Oxidoreductase (EC 1.5.1.20), encoded by bbar:RHAL1_02630.
- NADPH + H+ + 5-10-Methylenetetrahydrofolate <-> NADP + 5-Methyltetrahydrofolate in the cytosol. 5,10-methylenetetrahydrofolate reductase (FADH)-(NADP) (EC 1.5.1.20), encoded by bbar:RHAL1_02630.
- 2 H+ + Tetrahydrofolate + N-Formyl-GAR <-> H2O + 5-10-Methenyltetrahydrofolate + GAR in the cytosol. N2-Formyl-N1-(5-phospho-D-ribosyl)glycinamide formyltransferase (EC 2.1.2.2), encoded by bhe:BH09570.
- H+ + 5-Formyltetrahydrofolate -> H2O + 5-10-Methenyltetrahydrofolate in the cytosol. RXN-6321 (EC 2.1.2.10), encoded by mmas:MYMAC_006077 or bhe:BH12840.
- ATP + Formate + Tetrahydrofolate <-> ADP + Phosphate + 10-Formyltetrahydrofolate in the cytosol. Formate--Tetrahydrofolate Ligase (EC 6.3.4.3), encoded by bvn:BVwin_01210 or bals:HWV54_04560 or bez:NCTC12898_00017 or btr:BT_0147.
- L-Methionyl-tRNA + 10-Formyltetrahydrofolate <-> N-Formylmethionyl-tRNA + H+ + Tetrahydrofolate in the cytosol. 10-Formyltetrahydrofolate:L-methionyl-tRNA N-formyltransferase (EC 2.1.2.9), encoded by tmr:Tmar_0918 or bhe:BH00750.
- Folate + 2 NADPH + 2 H+ <-> 2 NADP + Tetrahydrofolate in the cytosol. 5,6,7,8-Tetrahydrofolate:Nadp+ Oxidoreductase (EC 1.5.1.3), encoded by bhe:BH10970.
- NADP + Tetrahydrofolate <-> NADPH + H+ + Dihydrofolate in the cytosol. 5,6,7,8-tetrahydrofolate:NADP+ oxidoreductase (EC 1.5.1.3), encoded by bhe:BH10970.
- NAD + Dihydrofolate <-> NADH + H+ + Folate in the cytosol. Dihydrofolate:NAD+ oxidoreductase (EC 1.5.1.3), encoded by bhe:BH10970.
- 2 NAD + Tetrahydrofolate <-> 2 NADH + 2 H+ + Folate in the cytosol. 5,6,7,8-Tetrahydrofolate:NAD+ oxidoreductase (EC 1.5.1.3), encoded by bhe:BH10970.
- NADP + Dihydrofolate <-> NADPH + H+ + Folate in the cytosol. Dihydrofolate:NADP+ oxidoreductase (EC 1.5.1.3), encoded by bhe:BH10970.
- NADH + H+ + Dihydrofolate <-> NAD + Tetrahydrofolate in the cytosol. 5,6,7,8-Tetrahydrofolate:NAD+ oxidoreductase (EC 1.5.1.3), encoded by bhe:BH10970.